Pathway: Glycerophospholipid metabolism - Arthrobacter sp. PAMC 25486
KEGG pathway arm00564
Organism: Arthrobacter sp. PAMC 25486 (Prokaryotes > Bacteria > Actinomycetota > Arthrobacter)
Genes are placed on KEGG's reference pathway by orthology. The organism may not use every step.
Class: Metabolism > Lipid metabolism

Reactions:
- Phosphatidate => CDP-diacylglycerol. CTP + Phosphatidate <=> Diphosphate + CDP-diacylglycerol (R01799, EC 2.7.7.41). Catalysed by phosphatidate cytidylyltransferase: ART_4212.
- sn-Glycero-3-phosphocholine => sn-Glycerol 3-phosphate + Choline. sn-Glycero-3-phosphocholine + H2O <=> Choline + sn-Glycerol 3-phosphate (R01030, EC 3.1.4.46). Catalysed by glycerophosphoryl diester phosphodiesterase: ART_1194, ART_2100, ART_2613, ART_2513.
- sn-Glycerol 3-phosphate <=> Glycerone phosphate. sn-Glycerol 3-phosphate + NAD+ <=> Glycerone phosphate + NADH + H+ (R00842, EC 1.1.1.94). Catalysed by glycerol-3-phosphate dehydrogenase (NAD(P)+): ART_1294.
- 1-Acyl-sn-glycerol 3-phosphate => Phosphatidate. Phosphatidate + CoA <=> 1-Acyl-sn-glycerol 3-phosphate + Acyl-CoA (R02241, EC 2.3.1.51). Catalysed by 1-acyl-sn-glycerol-3-phosphate acyltransferase: ART_0064, ART_0097, ART_0747, ART_1295.
- sn-Glycerol 3-phosphate <=> Glycerone phosphate. sn-Glycerol 3-phosphate + NADP+ <=> Glycerone phosphate + NADPH + H+ (R00844, EC 1.1.1.94). Catalysed by glycerol-3-phosphate dehydrogenase (NAD(P)+): ART_1294.
- sn-Glycerol 3-phosphate <=> Glycerone phosphate. sn-Glycerol 3-phosphate + FAD <=> Glycerone phosphate + FADH2 (R00848, EC 1.1.5.3). Catalysed by glycerol-3-phosphate dehydrogenase: ART_2307, ART_0938.
- sn-Glycero-3-phosphoethanolamine => Ethanolamine + sn-Glycerol 3-phosphate. sn-Glycero-3-phosphoethanolamine + H2O <=> Ethanolamine + sn-Glycerol 3-phosphate (R01470, EC 3.1.4.46). Catalysed by glycerophosphoryl diester phosphodiesterase: ART_1194, ART_2100, ART_2613, ART_2513.
- CDP-diacylglycerol => Phosphatidylglycerophosphate. CDP-diacylglycerol + sn-Glycerol 3-phosphate <=> CMP + Phosphatidylglycerophosphate (R01801, EC 2.7.8.5). Catalysed by CDP-diacylglycerol---glycerol-3-phosphate 3-phosphatidyltransferase: ART_4289.
- CDP-diacylglycerol + Phosphatidylglycerol => Cardiolipin. Phosphatidylglycerol + CDP-diacylglycerol <=> Cardiolipin + CMP (R02030, EC 2.7.8.41). Catalysed by cardiolipin synthase (CMP-forming): ART_4203.
- Phosphatidylglycerol => Cardiolipin. 2 Phosphatidylglycerol <=> Cardiolipin + Glycerol (R07390, EC 2.7.8.-). Catalysed by cardiolipin synthase A/B: ART_3514, ART_2981, ART_1777.
